One subsystem of AGORA 1.03 Lachnospiraceae bacterium sp. 8_1_57FAA, a genome-scale metabolic model of Lachnospiraceae bacterium sp. 8_1_57FAA: 80 reactions and 6 genes.

- H+ + Malonyl-[acyl-carrier protein] + Octanoyl-ACP (n-C8:0ACP) → 3-Oxodecanoyl-[acyl-carrier protein] + acyl carrier protein + CO2 in the cytosol. 3-oxoacyl-[acyl-carrier-protein] synthase (n-C10:0) (EC 2.3.1.86), encoded by 665951.3.peg.1519 and 665951.3.peg.1524.
- 3-Oxodecanoyl-[acyl-carrier protein] + H+ + NADPH ⇌ (R)-3-Hydroxydecanoyl-[acyl-carrier protein] + NADP+ in the cytosol. 3-oxoacyl-[acyl-carrier-protein] reductase (n-C10:0) (EC 1.1.1.100, 2.3.1.-, 2.3.1.85), encoded by 665951.3.peg.1520 or 665951.3.peg.1754 or 665951.3.peg.1798.
- (R)-3-Hydroxydecanoyl-[acyl-carrier protein] → H2O + trans-Dec-2-enoyl-[acyl-carrier protein] in the cytosol. 3-hydroxyacyl-[acyl-carrier-protein] dehydratase (n-C10:0) (EC 2.3.1.-, 2.3.1.85, 2.3.1.86), encoded by 665951.3.peg.1517.
- acyl carrier protein + ATP + laurate → AMP + Dodecanoyl-ACP (n-C12:0ACP) + Diphosphate in the cytosol. acyl-[acyl-carrier-protein] synthetase  (n-C12:0) (EC 6.2.1.), no gene assigned.
- Dodecanoyl-ACP (n-C12:0ACP) + H+ + Malonyl-[acyl-carrier protein] → 3-Oxotetradecanoyl-[acyl-carrier protein] + acyl carrier protein + CO2 in the cytosol. 3-oxoacyl-[acyl-carrier-protein] synthase (n-C14:0) (EC 2.3.1.86), encoded by 665951.3.peg.1519 and 665951.3.peg.1524.
- 3-Oxotetradecanoyl-[acyl-carrier protein] + H+ + NADPH ⇌ (R)-3-Hydroxytetradecanoyl-[acyl-carrier protein] + NADP+ in the cytosol. 3-oxoacyl-[acyl-carrier-protein] reductase (n-C14:0) (EC 1.1.1.100, 2.3.1.-, 2.3.1.85), encoded by 665951.3.peg.1520 or 665951.3.peg.1754 or 665951.3.peg.1798.
- (R)-3-Hydroxytetradecanoyl-[acyl-carrier protein] → H2O + trans-Tetradec-2-enoyl-[acyl-carrier protein] in the cytosol. 3-hydroxyacyl-[acyl-carrier-protein] dehydratase (n-C14:0) (EC 2.3.1.-, 2.3.1.85, 2.3.1.86), encoded by 665951.3.peg.1517.
- 10-methyl-undecanoyl-ACP + H+ + Malonyl-[acyl-carrier protein] → 12-methyl-3-oxo-tridecanoyl-ACP + acyl carrier protein + CO2 in the cytosol. 10-methyl-undecanoyl-ACPmalonyl-[acyl-carrier-protein] C-acyltransferase (decarboxylating), encoded by 665951.3.peg.1519 and 665951.3.peg.1524.
- 12-methyl-3-oxo-tridecanoyl-ACP + H+ + NADPH ⇌ 12-methyl-3-hydroxy-tridecanoyl-ACP + NADP+ in the cytosol. 12-methyl-3-oxo-tridecanoyl-ACPNADP+ oxidoreductase, encoded by 665951.3.peg.1520 or 665951.3.peg.1754 or 665951.3.peg.1798.
- 12-methyl-3-hydroxy-tridecanoyl-ACP → 12-methyl-trans-tridec-2-enoyl-ACP + H2O in the cytosol. 12-methyl-3-hydroxy-tridecanoyl-ACP hydro-lyase, encoded by 665951.3.peg.1517.
- 10-methyl-dodecanoyl-ACP + H+ + Malonyl-[acyl-carrier protein] → 12-methyl-3-oxo-tetra-decanoyl-ACP + acyl carrier protein + CO2 in the cytosol. 10-methyl-dodecanoyl-ACPmalonyl-[acyl-carrier-protein] C-acyltransferase (decarboxylating), encoded by 665951.3.peg.1519 and 665951.3.peg.1524.
- 12-methyl-3-oxo-tetra-decanoyl-ACP + H+ + NADPH ⇌ 12-methyl-3-hydroxy-tetra-decanoyl-ACP + NADP+ in the cytosol. 12-methyl-3-oxo-tetra-decanoyl-ACPNADP+ oxidoreductase, encoded by 665951.3.peg.1520 or 665951.3.peg.1754 or 665951.3.peg.1798.
- 12-methyl-3-hydroxy-tetra-decanoyl-ACP → 12-methyl-trans-tetra-dec-2-enoyl-ACP + H2O in the cytosol. 12-methyl-3-hydroxy-tetra-decanoyl-ACP hydro-lyase, encoded by 665951.3.peg.1517.
- 11-methyl-dodecanoyl-ACP + H+ + Malonyl-[acyl-carrier protein] → 13-methyl-3-oxo-tetra-decanoyl-ACP + acyl carrier protein + CO2 in the cytosol. 11-methyl-dodecanoyl-ACPmalonyl-[acyl-carrier-protein] C-acyltransferase (decarboxylating), encoded by 665951.3.peg.1519 and 665951.3.peg.1524.
- 13-methyl-3-oxo-tetra-decanoyl-ACP + H+ + NADPH ⇌ 13-methyl-3-hydroxy-tetra-decanoyl-ACP + NADP+ in the cytosol. 13-methyl-3-oxo-tetra-decanoyl-ACPNADP+ oxidoreductase, encoded by 665951.3.peg.1520 or 665951.3.peg.1754 or 665951.3.peg.1798.
- 13-methyl-3-hydroxy-tetra-decanoyl-ACP → 13-methyl-trans-tetra-dec-2-enoyl-ACP + H2O in the cytosol. 13-methyl-3-hydroxy-tetra-decanoyl-ACP hydro-lyase, encoded by 665951.3.peg.1517.
- Decanoyl-ACP (n-C10:0ACP) + H+ + Malonyl-[acyl-carrier protein] → 3-Oxododecanoyl-[acyl-carrier protein] + acyl carrier protein + CO2 in the cytosol. 3-oxoacyl-[acyl-carrier-protein] synthase (n-C12:0) (EC 2.3.1.86), encoded by 665951.3.peg.1519 and 665951.3.peg.1524.
- 3-Oxododecanoyl-[acyl-carrier protein] + H+ + NADPH ⇌ (R)-3-Hydroxydodecanoyl-[acyl-carrier protein] + NADP+ in the cytosol. 3-oxoacyl-[acyl-carrier-protein] reductase (n-C12:0) (EC 1.1.1.100, 2.3.1.-, 2.3.1.85), encoded by 665951.3.peg.1520 or 665951.3.peg.1754 or 665951.3.peg.1798.
- (R)-3-Hydroxydodecanoyl-[acyl-carrier protein] → H2O + trans-Dodec-2-enoyl-[acyl-carrier protein] in the cytosol. 3-hydroxyacyl-[acyl-carrier-protein] dehydratase (n-C12:0) (EC 2.3.1.-, 2.3.1.85, 2.3.1.86), encoded by 665951.3.peg.1517.
- 12-methyl-tridecanoyl-ACP + H+ + Malonyl-[acyl-carrier protein] → 14-methyl-3-oxo-pentadecanoyl-ACP + acyl carrier protein + CO2 in the cytosol. 12-methyl-tridecanoyl-ACPmalonyl-[acyl-carrier-protein] C-acyltransferase (decarboxylating), encoded by 665951.3.peg.1519 and 665951.3.peg.1524.
- 14-methyl-3-oxo-pentadecanoyl-ACP + H+ + NADPH ⇌ 14-methyl-3-hydroxy-pentadecanoyl-ACP + NADP+ in the cytosol. 14-methyl-3-oxo-pentadecanoyl-ACPNADP+ oxidoreductase, encoded by 665951.3.peg.1520 or 665951.3.peg.1754 or 665951.3.peg.1798.
- 14-methyl-3-hydroxy-pentadecanoyl-ACP → 14-methyl-trans-pentadec-2-enoyl-ACP + H2O in the cytosol. 14-methyl-3-hydroxy-pentadecanoyl-ACP hydro-lyase, encoded by 665951.3.peg.1517.
- 12-methyl-tetra-decanoyl-ACP + H+ + Malonyl-[acyl-carrier protein] → 14-methyl-3-oxo-hexa-decanoyl-ACP + acyl carrier protein + CO2 in the cytosol. 12-methyl-tetra-decanoyl-ACPmalonyl-[acyl-carrier-protein] C-acyltransferase (decarboxylating), encoded by 665951.3.peg.1519 and 665951.3.peg.1524.
- 14-methyl-3-oxo-hexa-decanoyl-ACP + H+ + NADPH ⇌ 14-methyl-3-hydroxy-hexa-decanoyl-ACP + NADP+ in the cytosol. 14-methyl-3-oxo-hexa-decanoyl-ACPNADP+ oxidoreductase, encoded by 665951.3.peg.1520 or 665951.3.peg.1754 or 665951.3.peg.1798.
- 14-methyl-3-hydroxy-hexa-decanoyl-ACP → 14-methyl-trans-hexa-dec-2-enoyl-ACP + H2O in the cytosol. 14-methyl-3-hydroxy-hexa-decanoyl-ACP hydro-lyase, encoded by 665951.3.peg.1517.
- 13-methyl-tetra-decanoyl-ACP + H+ + Malonyl-[acyl-carrier protein] → 15-methyl-3-oxo-hexa-decanoyl-ACP + acyl carrier protein + CO2 in the cytosol. 13-methyl-tetra-decanoyl-ACPmalonyl-[acyl-carrier-protein] C-acyltransferase (decarboxylating), encoded by 665951.3.peg.1519 and 665951.3.peg.1524.
- 15-methyl-3-oxo-hexa-decanoyl-ACP + H+ + NADPH ⇌ 15-methyl-3-hydroxy-hexa-decanoyl-ACP + NADP+ in the cytosol. 15-methyl-3-oxo-hexa-decanoyl-ACPNADP+ oxidoreductase, encoded by 665951.3.peg.1520 or 665951.3.peg.1754 or 665951.3.peg.1798.
- 15-methyl-3-hydroxy-hexa-decanoyl-ACP → 15-methyl-trans-hexa-dec-2-enoyl-ACP + H2O in the cytosol. 15-methyl-3-hydroxy-hexa-decanoyl-ACP hydro-lyase, encoded by 665951.3.peg.1517.
- H+ + Malonyl-[acyl-carrier protein] + Myristoyl-ACP (n-C14:0ACP) → 3-Oxohexadecanoyl-[acyl-carrier protein] + acyl carrier protein + CO2 in the cytosol. 3-oxoacyl-[acyl-carrier-protein] synthase (n-C16:0) (EC 2.3.1.86), encoded by 665951.3.peg.1519 and 665951.3.peg.1524.
- 3-Oxohexadecanoyl-[acyl-carrier protein] + H+ + NADPH ⇌ R-3-hydroxypalmitoyl-[acyl-carrier protein] + NADP+ in the cytosol. 3-oxoacyl-[acyl-carrier-protein] reductase (n-C16:0) (EC 1.1.1.100, 2.3.1.-, 2.3.1.85), encoded by 665951.3.peg.1520 or 665951.3.peg.1754 or 665951.3.peg.1798.
- R-3-hydroxypalmitoyl-[acyl-carrier protein] → H2O + trans-Hexadec-2-enoyl-[acyl-carrier protein] in the cytosol. 3-hydroxyacyl-[acyl-carrier-protein] dehydratase (n-C16:0) (EC 2.3.1.-, 2.3.1.85, 2.3.1.86), encoded by 665951.3.peg.1517.
- H+ + Malonyl-[acyl-carrier protein] + Palmitoyl-ACP (n-C16:0ACP) → 3-Oxooctadecanoyl-[acyl-carrier protein] + acyl carrier protein + CO2 in the cytosol. 3-oxoacyl-[acyl-carrier-protein] synthase (n-C18:0) (EC 2.3.1.41), encoded by 665951.3.peg.1519 and 665951.3.peg.1524.
- 3-Oxooctadecanoyl-[acyl-carrier protein] + H+ + NADPH ⇌ (R)-3-Hydroxyoctadecanoyl-[acyl-carrier protein] + NADP+ in the cytosol. 3-oxoacyl-[acyl-carrier-protein] reductase (n-C18:0) (EC 1.1.1.100), encoded by 665951.3.peg.1520 or 665951.3.peg.1754 or 665951.3.peg.1798.
- (R)-3-Hydroxyoctadecanoyl-[acyl-carrier protein] → H2O + trans-octadec-2-enoyl-[acyl-carrier protein] in the cytosol. 3-hydroxyacyl-[acyl-carrier-protein] dehydratase (n-C18:0) (EC 2.3.1.-, 4.2.1.-, 4.2.1.61), encoded by 665951.3.peg.1517.
- 2-methylpropionyl-ACP,isobutyryl-ACP + H+ + Malonyl-[acyl-carrier protein] → 4-methyl-3-oxo-pentanoyl-ACP + acyl carrier protein + CO2 in the cytosol. 2-methylpropionyl-ACPmalonyl-[acyl-carrier-protein] C-acyltransferase (decarboxylating), encoded by 665951.3.peg.1519 and 665951.3.peg.1524.
- 4-methyl-3-oxo-pentanoyl-ACP + H+ + NADPH ⇌ 4-methyl-3-hydroxy-pentanoyl-ACP + NADP+ in the cytosol. 4-methyl-3-oxo-pentanoyl-ACPNADP+ oxidoreductase, encoded by 665951.3.peg.1520 or 665951.3.peg.1754 or 665951.3.peg.1798.
- 4-methyl-3-hydroxy-pentanoyl-ACP → 4-methyl-trans-pent-2-enoyl-ACP + H2O in the cytosol. 4-methyl-3-hydroxy-pentanoyl-ACP hydro-lyase, encoded by 665951.3.peg.1517.
- 3-methylbutanoyl-ACP,isovaleryl-ACP + H+ + Malonyl-[acyl-carrier protein] → 5-methyl-3-oxo-hexanoyl-ACP + acyl carrier protein + CO2 in the cytosol. 3-methylbutanoyl-ACPmalonyl-[acyl-carrier-protein] C-acyltransferase (decarboxylating), encoded by 665951.3.peg.1519 and 665951.3.peg.1524.
- 5-methyl-3-oxo-hexanoyl-ACP + H+ + NADPH ⇌ 5-methyl-3-hydroxy-hexanoyl-ACP + NADP+ in the cytosol. 5-methyl-3-oxo-hexanoyl-ACPNADP+ oxidoreductase, encoded by 665951.3.peg.1520 or 665951.3.peg.1754 or 665951.3.peg.1798.
- 5-methyl-3-hydroxy-hexanoyl-ACP → 5-methyl-trans-hex-2-enoyl-ACP + H2O in the cytosol. 5-methyl-3-hydroxy-hexanoyl-ACP hydro-lyase, encoded by 665951.3.peg.1517.
- 2-methylbutanoyl-ACP,2-methylbutyryl-ACP + H+ + Malonyl-[acyl-carrier protein] → 4-methyl-3-oxo-hexanoyl-ACP + acyl carrier protein + CO2 in the cytosol. 4-methyl-3-oxo-hexanoyl-ACPmalonyl-[acyl-carrier-protein] C-acyltransferase (decarboxylating), encoded by 665951.3.peg.1519 and 665951.3.peg.1524.
- 4-methyl-3-oxo-hexanoyl-ACP + H+ + NADPH ⇌ 4-methyl-3-hydroxy-hexanoyl-ACP + NADP+ in the cytosol. 4-methyl-3-oxo-hexanoyl-ACPNADP+ oxidoreductase, encoded by 665951.3.peg.1520 or 665951.3.peg.1754 or 665951.3.peg.1798.
- 4-methyl-3-hydroxy-hexanoyl-ACP → 4-methyl-trans-hex-2-enoyl-ACP + H2O in the cytosol. 4-methyl-3-hydroxy-hexanoyl-ACP hydro-lyase, encoded by 665951.3.peg.1517.
- 4-methyl-pentanoyl-ACP + H+ + Malonyl-[acyl-carrier protein] → 6-methyl-3-oxo-heptanoyl-ACP + acyl carrier protein + CO2 in the cytosol. 4-methyl-pentanoyl-ACPmalonyl-[acyl-carrier-protein] C-acyltransferase (decarboxylating), encoded by 665951.3.peg.1519 and 665951.3.peg.1524.
- 6-methyl-3-oxo-heptanoyl-ACP + H+ + NADPH ⇌ 6-methyl-3-hydroxy-heptanoyl-ACP + NADP+ in the cytosol. 6-methyl-3-oxo-heptanoyl-ACPNADP+ oxidoreductase, encoded by 665951.3.peg.1520 or 665951.3.peg.1754 or 665951.3.peg.1798.
- 6-methyl-3-hydroxy-heptanoyl-ACP → 6-methyl-trans-hept-2-enoyl-ACP + H2O in the cytosol. 6-methyl-3-hydroxy-heptanoyl-ACP hydro-lyase, encoded by 665951.3.peg.1517.
- 4-methyl-hexanoyl-ACP + H+ + Malonyl-[acyl-carrier protein] → 6-methyl-3-oxo-octanoyl-ACP + acyl carrier protein + CO2 in the cytosol. 4-methyl-hexanoyl-ACPmalonyl-[acyl-carrier-protein] C-acyltransferase (decarboxylating), encoded by 665951.3.peg.1519 and 665951.3.peg.1524.
- 6-methyl-3-oxo-octanoyl-ACP + H+ + NADPH ⇌ 6-methyl-3-hydroxy-octanoyl-ACP + NADP+ in the cytosol. 6-methyl-3-oxo-octanoyl-ACPNADP+ oxidoreductase, encoded by 665951.3.peg.1520 or 665951.3.peg.1754 or 665951.3.peg.1798.
- 6-methyl-3-hydroxy-octanoyl-ACP → 6-methyl-trans-oct-2-enoyl-ACP + H2O in the cytosol. 6-methyl-3-hydroxy-octanoyl-ACP hydro-lyase, encoded by 665951.3.peg.1517.
- 5-methyl-hexanoyl-ACP + H+ + Malonyl-[acyl-carrier protein] → 7-methyl-3-oxo-octanoyl-ACP + acyl carrier protein + CO2 in the cytosol. 5-methyl-hexanoyl-ACPmalonyl-[acyl-carrier-protein] C-acyltransferase (decarboxylating), encoded by 665951.3.peg.1519 and 665951.3.peg.1524.
- 7-methyl-3-oxo-octanoyl-ACP + H+ + NADPH ⇌ 7-methyl-3-hydroxy-octanoyl-ACP + NADP+ in the cytosol. 7-methyl-3-oxo-octanoyl-ACPNADP+ oxidoreductase, encoded by 665951.3.peg.1520 or 665951.3.peg.1754 or 665951.3.peg.1798.
- 7-methyl-3-hydroxy-octanoyl-ACP → 7-methyl-trans-oct-2-enoyl-ACP + H2O in the cytosol. 7-methyl-3-hydroxy-octanoyl-ACP hydro-lyase, encoded by 665951.3.peg.1517.
- Butyryl-ACP (n-C4:0ACP) + H+ + Malonyl-[acyl-carrier protein] → 3-Oxohexanoyl-[acyl-carrier protein] + acyl carrier protein + CO2 in the cytosol. 3-oxoacyl-[acyl-carrier-protein] synthase (n-C6:0) (EC 2.3.1.86), encoded by 665951.3.peg.1519 and 665951.3.peg.1524.
- 3-Oxohexanoyl-[acyl-carrier protein] + H+ + NADPH ⇌ (R)-3-Hydroxyhexanoyl-[acyl-carrier protein] + NADP+ in the cytosol. 3-oxoacyl-[acyl-carrier-protein] reductase (n-C6:0) (EC 1.1.1.100, 2.3.1.-, 2.3.1.85), encoded by 665951.3.peg.1520 or 665951.3.peg.1754 or 665951.3.peg.1798.
- (R)-3-Hydroxyhexanoyl-[acyl-carrier protein] → H2O + trans-Hex-2-enoyl-[acyl-carrier protein] in the cytosol. 3-hydroxyacyl-[acyl-carrier-protein] dehydratase (n-C6:0) (EC 2.3.1.-, 2.3.1.85, 2.3.1.86), encoded by 665951.3.peg.1517.
- 6-methyl-heptanoyl-ACP + H+ + Malonyl-[acyl-carrier protein] → 8-methyl-3-oxo-nonanoyl-ACP + acyl carrier protein + CO2 in the cytosol. 6-methyl-heptanoyl-ACPmalonyl-[acyl-carrier-protein] C-acyltransferase (decarboxylating), encoded by 665951.3.peg.1519 and 665951.3.peg.1524.
- 8-methyl-3-oxo-nonanoyl-ACP + H+ + NADPH ⇌ 8-methyl-3-hydroxy-nonanoyl-ACP + NADP+ in the cytosol. 8-methyl-3-oxo-nonanoyl-ACPNADP+ oxidoreductase, encoded by 665951.3.peg.1520 or 665951.3.peg.1754 or 665951.3.peg.1798.
- 8-methyl-3-hydroxy-nonanoyl-ACP → 8-methyl-trans-non-2-enoyl-ACP + H2O in the cytosol. 8-methyl-3-hydroxy-nonanoyl-ACP hydro-lyase, encoded by 665951.3.peg.1517.
- 6-methyl-octanoyl-ACP + H+ + Malonyl-[acyl-carrier protein] → 8-methyl-3-oxo-decanoyl-ACP + acyl carrier protein + CO2 in the cytosol. 6-methyl-octanoyl-ACPmalonyl-[acyl-carrier-protein] C-acyltransferase (decarboxylating), encoded by 665951.3.peg.1519 and 665951.3.peg.1524.
- 8-methyl-3-oxo-decanoyl-ACP + H+ + NADPH ⇌ 8-methyl-3-hydroxy-decanoyl-ACP + NADP+ in the cytosol. 8-methyl-3-oxo-decanoyl-ACPNADP+ oxidoreductase, encoded by 665951.3.peg.1520 or 665951.3.peg.1754 or 665951.3.peg.1798.
- 8-methyl-3-hydroxy-decanoyl-ACP → 8-methyl-trans-dec-2-enoyl-ACP + H2O in the cytosol. 8-methyl-3-hydroxy-decanoyl-ACP hydro-lyase, encoded by 665951.3.peg.1517.
- 7-methyl-octanoyl-ACP + H+ + Malonyl-[acyl-carrier protein] → 9-methyl-3-oxo-decanoyl-ACP + acyl carrier protein + CO2 in the cytosol. 7-methyl-octanoyl-ACPmalonyl-[acyl-carrier-protein] C-acyltransferase (decarboxylating), encoded by 665951.3.peg.1519 and 665951.3.peg.1524.
- 9-methyl-3-oxo-decanoyl-ACP + H+ + NADPH ⇌ 9-methyl-3-hydroxy-decanoyl-ACP + NADP+ in the cytosol. 9-methyl-3-oxo-decanoyl-ACPNADP+ oxidoreductase, encoded by 665951.3.peg.1520 or 665951.3.peg.1754 or 665951.3.peg.1798.
- 9-methyl-3-hydroxy-decanoyl-ACP → 9-methyl-trans-dec-2-enoyl-ACP + H2O in the cytosol. 9-methyl-3-hydroxy-decanoyl-ACP hydro-lyase, encoded by 665951.3.peg.1517.
- H+ + Hexanoyl-ACP (n-C6:0ACP) + Malonyl-[acyl-carrier protein] → 3-Oxooctanoyl-[acyl-carrier protein] + acyl carrier protein + CO2 in the cytosol. 3-oxoacyl-[acyl-carrier-protein] synthase (n-C8:0) (EC 2.3.1.86), encoded by 665951.3.peg.1519 and 665951.3.peg.1524.
- 3-Oxooctanoyl-[acyl-carrier protein] + H+ + NADPH ⇌ (R)-3-Hydroxyoctanoyl-[acyl-carrier protein] + NADP+ in the cytosol. 3-oxoacyl-[acyl-carrier-protein] reductase (n-C8:0) (EC 1.1.1.100, 2.3.1.-, 2.3.1.85), encoded by 665951.3.peg.1520 or 665951.3.peg.1754 or 665951.3.peg.1798.
- (R)-3-Hydroxyoctanoyl-[acyl-carrier protein] → H2O + trans-Oct-2-enoyl-[acyl-carrier protein] in the cytosol. 3-hydroxyacyl-[acyl-carrier-protein] dehydratase (n-C8:0) (EC 2.3.1.-, 2.3.1.85, 2.3.1.86), encoded by 665951.3.peg.1517.
- 8-methyl-decanoyl-ACP + H+ + Malonyl-[acyl-carrier protein] → 10-methyl-3-oxo-dodecanoyl-ACP + acyl carrier protein + CO2 in the cytosol. 8-methyl-decanoyl-ACPmalonyl-[acyl-carrier-protein] C-acyltransferase (decarboxylating), encoded by 665951.3.peg.1519 and 665951.3.peg.1524.
- 10-methyl-3-oxo-dodecanoyl-ACP + H+ + NADPH ⇌ 10-methyl-3-hydroxy-dodecanoyl-ACP + NADP+ in the cytosol. 10-methyl-3-oxo-dodecanoyl-ACPNADP+ oxidoreductase, encoded by 665951.3.peg.1520 or 665951.3.peg.1754 or 665951.3.peg.1798.
- 10-methyl-3-hydroxy-dodecanoyl-ACP → 10-methyl-trans-dodec-2-enoyl-ACP + H2O in the cytosol. 10-methyl-3-hydroxy-dodecanoyl-ACP hydro-lyase, encoded by 665951.3.peg.1517.
- 8-methyl-nonanoyl-ACP + H+ + Malonyl-[acyl-carrier protein] → 10-methyl-3-oxo-undecanoyl-ACP + acyl carrier protein + CO2 in the cytosol. 8-methyl-nonanoyl-ACPmalonyl-[acyl-carrier-protein] C-acyltransferase (decarboxylating), encoded by 665951.3.peg.1519 and 665951.3.peg.1524.
- 10-methyl-3-oxo-undecanoyl-ACP + H+ + NADPH ⇌ 10-methyl-3-hydroxy-undecanoyl-ACP + NADP+ in the cytosol. 10-methyl-3-oxo-undecanoyl-ACPNADP+ oxidoreductase, encoded by 665951.3.peg.1520 or 665951.3.peg.1754 or 665951.3.peg.1798.
- 10-methyl-3-hydroxy-undecanoyl-ACP → 10-methyl-trans-undec-2-enoyl-ACP + H2O in the cytosol. 10-methyl-3-hydroxy-undecanoyl-ACP hydro-lyase, encoded by 665951.3.peg.1517.
- 9-methyl-decanoyl-ACP + H+ + Malonyl-[acyl-carrier protein] → 11-methyl-3-oxo-dodecanoyl-ACP + acyl carrier protein + CO2 in the cytosol. 9-methyl-decanoyl-ACPmalonyl-[acyl-carrier-protein] C-acyltransferase (decarboxylating), encoded by 665951.3.peg.1519 and 665951.3.peg.1524.
- 11-methyl-3-oxo-dodecanoyl-ACP + H+ + NADPH ⇌ 11-methyl-3-hydroxy-dodecanoyl-ACP + NADP+ in the cytosol. 11-methyl-3-oxo-dodecanoyl-ACPNADP+ oxidoreductase, encoded by 665951.3.peg.1520 or 665951.3.peg.1754 or 665951.3.peg.1798.
- 11-methyl-3-hydroxy-dodecanoyl-ACP → 11-methyl-trans-dodec-2-enoyl-ACP + H2O in the cytosol. 11-methyl-3-hydroxy-dodecanoyl-ACP hydro-lyase, encoded by 665951.3.peg.1517.
- Acetyl-ACP + H+ + Malonyl-[acyl-carrier protein] → acyl carrier protein + Acetoacetyl-ACP + CO2 in the cytosol. beta-ketoacyl-ACP synthase (EC 2.3.1.-, 2.3.1.179, 2.3.1.180), encoded by 665951.3.peg.1519 and 665951.3.peg.1524.
- Acetoacetyl-ACP + H+ + NADPH ⇌ (3R)-3-Hydroxyacyl-[acyl-carrier protein] + NADP+ in the cytosol. 3-oxoacyl-[acyl-carrier-protein] reductase (n-C4:0) (EC 1.1.1.100), encoded by 665951.3.peg.1520 or 665951.3.peg.1754 or 665951.3.peg.1798.
- (3R)-3-Hydroxyacyl-[acyl-carrier protein] → But-2-enoyl-[acyl-carrier protein] + H2O in the cytosol. 3-hydroxyacyl-[acyl-carrier-protein] dehydratase (n-C4:0) (EC 4.2.1.58), encoded by 665951.3.peg.1517.
- 2 H+ + Malonyl-[acyl-carrier protein] + Myristoyl-ACP (n-C14:0ACP) + NADPH → R-3-hydroxypalmitoyl-[acyl-carrier protein] + acyl carrier protein + CO2 + NADP+ in the cytosol. 3-hydroxy-palmetoyl-ACP synthesis, no gene assigned.

Genes: 665951.3.peg.1517, 665951.3.peg.1520, 665951.3.peg.1754, 665951.3.peg.1798, 665951.3.peg.1519, 665951.3.peg.1524

Subsystem: Fatty acid synthesis